Biotin metabolism in an organism or community that the file does not name
Subsystem of 1496.2746.PATRIC.KEGGprot.bhi (csbl/cdifficile_diet_interactions), a genome-scale metabolic model of an organism or community that the file does not name. It holds 3 reactions and 4 genes.
The model file names no subsystems; reactions are grouped by the subsystem or pathway that their identifiers have in BiGG, VMH, KEGG or MetaCyc, so a group may be only a fragment of its pathway.
Gene identifiers with a prefix, such as sgl:SG1466, appear to be sequence matches in KEGG and can belong to other species.

1. 7,8-Diaminononanoate:carbon-dioxide cyclo-ligase, EC 6.3.3.3
   7-8-Diaminononanoate + ATP + CO2 -> Dethiobiotin + ADP + Phosphate + 3 H+  (cytosol)
   Genes: sgl:SG1466

2. Biotin:CoA ligase (AMP-forming), EC 6.2.1.11, 6.3.4.10, 6.3.4.11
   BIOT + ATP -> Biotinyl-5-AMP + PPi  (cytosol)
   Genes: hwc:Hqrw_3305 or wci:WS105_0555 or cdc:CD196_3349

3. Biotinyl-5'-AMP:apo-[carboxylase] ligase (AMP-forming), EC 6.3.4.10, 6.3.4.11, 6.3.4.15
   Apo-[carboxylase] + Biotinyl-5-AMP <-> AMP + 2 H+ + Holo-[carboxylase]  (cytosol)
   Genes: hwc:Hqrw_3305 or wci:WS105_0555 or cdc:CD196_3349

Genes: sgl:SG1466, hwc:Hqrw_3305, wci:WS105_0555, cdc:CD196_3349